Organism: Homo sapiens
Category: Metabolite Pathway / Metabolic

## Description
A triglyceride (TG, triacylglycerol, TAG, or triacylglyceride) is an ester derived from glycerol and three fatty acids. Triglycerides are the main constituents of body fat in humans and other animals, as well as vegetable fat. They are also present in the blood to enable the bidirectional transference of adipose fat and blood glucose from the liver, and are a major component of human skin oils. (Wikipedia) De novo biosynthesis of triglycerides is also known as the phosphatidic acid pathway, and it is mainly associated with the liver and adipose tissue. All membrane-localized enzymes are coloured dark green in the image. First, dihydroxyacetone phosphate (or glycerone phosphate) from glycolysis is used by the cytosolic enzyme glycerol-3-phosphate dehydrogenase [NAD(+)] to synthesize sn-glycerol 3-phosphate. Second, the mitochondrial outer membrane enzyme glycerol-3-phosphate acyltransferase esterifies an acyl-group to the sn-1 position of sn-glycerol 3-phosphate to form 1-acyl-sn-glycerol 3-phosphate (lysophosphatidic acid or LPA). The next three steps are localized to the endoplasmic reticulum membrane. The enzyme 1-acyl-sn-glycerol-3-phosphate acyltransferase converts LPA into phosphatidic acid (1,2-diacyl-sn-glycerol 3-phosphate) by esterifying an acyl-group to the sn-2 position of the glycerol backbone. Next, magnesium-dependent phosphatidate phosphatase catalyzes the conversion of phosphatidic acid into diacylglycerol. Last, the enzyme diacylglycerol O-acyltransferase synthesizes triacylglycerol from diacylglycerol and a fatty acyl-CoA.

## Steps
1. NADH + Dihydroxyacetone phosphate + Hydrogen Ion => NAD + Glycerol 3-phosphate; enzyme: Glycerol-3-phosphate dehydrogenase [NAD(+)], cytoplasmic (GPD1)
2. Isodocosanoyl-CoA + Glycerol 3-phosphate => Coenzyme A + LPA(i-22:0/0:0); enzyme: Glycerol-3-phosphate acyltransferase 1, mitochondrial (GPAM)
3. LPA(i-22:0/0:0) + Octanoyl-CoA => Coenzyme A + PA(i-22:0/8:0); enzyme: 1-acyl-sn-glycerol-3-phosphate acyltransferase alpha (AGPAT1)
4. Water + PA(i-22:0/8:0) => DG(i-22:0/8:0/0:0) + Phosphate; enzyme: Phosphatidate phosphatase LPIN1 (LPIN1)
5. Heptadecanoyl-CoA + DG(i-22:0/8:0/0:0) => Coenzyme A + TG(i-22:0/8:0/17:0); enzyme: Diacylglycerol O-acyltransferase 1 (DGAT1)

## Linked pathways
Glycolysis via Dihydroxyacetone phosphate

## Proteins
Glycerol-3-phosphate acyltransferase 1, mitochondrial (GPAM, Q9HCL2); Glycerol-3-phosphate dehydrogenase [NAD(+)], cytoplasmic (GPD1, P21695); 1-acyl-sn-glycerol-3-phosphate acyltransferase alpha (AGPAT1, Q99943); Diacylglycerol O-acyltransferase 1 (DGAT1, O75907); Phosphatidate phosphatase LPIN1 (LPIN1, Q14693)

## Metabolites
Coenzyme A; DG(i-22:0/8:0/0:0); Dihydroxyacetone phosphate; Glycerol 3-phosphate; Heptadecanoyl-CoA; Hydrogen Ion; Isodocosanoyl-CoA; LPA(i-22:0/0:0); NAD; NADH; Octanoyl-CoA; PA(i-22:0/8:0); Phosphate; TG(i-22:0/8:0/17:0); Water

## References
PMID 18238778, PMID 21873652, PMID 16214399, PMID 8944226, PMID 24549054, PMID 7772607, PMID 14702039, PMID 17974005

Pathway: De Novo Triacylglycerol Biosynthesis TG(i-22:0/8:0/17:0) (SMP0041933, PW042837)